GCA_000026225.1 (dienerlab/2026_strain_course): peptidoglycan maturation (meso-diaminopimelate containing)
Organism: an organism or community that the file does not name
10 reactions and 13 genes.

1. murein D,D-carboxypeptidase (murein5p5p) (periplasm) (rxn08892_c0), EC 3.4.16.4
   H2O + two linked disacharide pentapeptide murein units (uncrosslinked, middle of chain) ⇌ D-Alanine + two linked disacharide pentapeptide and tetrapeptide murein units (uncrosslinked, middle of chain)  (cytosol)
   Genes: CU928158_2_101 or CU928158_2_165 or CU928158_2_2344 or CU928158_2_2347 or CU928158_2_2515 or CU928158_2_3004 or CU928158_2_3192 or CU928158_2_683 or CU928158_2_914

2. murein D,D-carboxypeptidase (murein5px4p) (periplasm) (rxn08890_c0), EC 3.4.16.4
   D-Alanine + two disacharide linked murein units, tetrapeptide corsslinked tetrapeptide (A2pm->D-ala) (middle of chain) → H2O + two disacharide linked murein units, pentapeptide crosslinked tetrapeptide (A2pm->D-ala) (middle of chain)  (cytosol)
   Genes: CU928158_2_101 or CU928158_2_165 or CU928158_2_2344 or CU928158_2_2347 or CU928158_2_2515 or CU928158_2_3004 or CU928158_2_3192 or CU928158_2_683 or CU928158_2_914

3. murein L,D-carboxypeptidase (murein5px4p) (periplasm) (rxn08926_c0), EC 3.4.17.13
   H2O + two disacharide linked murein units, pentapeptide crosslinked tetrapeptide (A2pm->D-ala) (middle of chain) ⇌ Ala-Ala + two disacharide linked murein units, tripeptide crosslinked tetrapeptide (A2pm->D-ala) (middle of chain)  (cytosol)
   Genes: CU928158_2_1299 or CU928158_2_1664 or CU928158_2_2151 or CU928158_2_994

4. murein L,D-carboxypeptidase (murein5p5p) (periplasm) (rxn08928_c0), EC 3.4.17.13
   H2O + two linked disacharide pentapeptide murein units (uncrosslinked, middle of chain) ⇌ Ala-Ala + two linked disacharide pentapeptide and tripeptide murein units (uncrosslinked, middle of chain)  (cytosol)
   Genes: CU928158_2_1299 or CU928158_2_1664 or CU928158_2_2151 or CU928158_2_994

5. murein D,D-carboxypeptidase (murein5p3p) (periplasm) (rxn08894_c0), EC 3.4.16.4
   H2O + two linked disacharide pentapeptide and tripeptide murein units (uncrosslinked, middle of chain) ⇌ D-Alanine + two linked disacharide tetrapeptide and tripeptide murein units (uncrosslinked, middle of chain)  (cytosol)
   Genes: CU928158_2_101 or CU928158_2_165 or CU928158_2_2344 or CU928158_2_2347 or CU928158_2_2515 or CU928158_2_3004 or CU928158_2_3192 or CU928158_2_683 or CU928158_2_914

6. murein D,D-carboxypeptidase (murein5px4px4p) (periplasm) (rxn08891_c0), EC 3.4.16.4
   D-Alanine + three disacharide linked murein units (tetrapeptide crosslinked tetrapeptide (A2pm->D-ala) & tetrapeptide corsslinked tetrapeptide (A2pm->D-ala)) (middle of chain) → H2O + three disacharide linked murein units (pentapeptide crosslinked tetrapeptide (A2pm->D-ala) tetrapeptide corsslinked tetrapeptide (A2pm->D-ala)) (middle of chain)  (cytosol)
   Genes: CU928158_2_101 or CU928158_2_165 or CU928158_2_2344 or CU928158_2_2347 or CU928158_2_2515 or CU928158_2_3004 or CU928158_2_3192 or CU928158_2_683 or CU928158_2_914

7. murein D,D-carboxypeptidase (murein5p4p) (periplasm) (rxn08893_c0), EC 3.4.16.4
   H2O + two linked disacharide pentapeptide and tetrapeptide murein units (uncrosslinked, middle of chain) ⇌ D-Alanine + two linked disacharide tetrapeptide murein units (uncrosslinked, middle of chain)  (cytosol)
   Genes: CU928158_2_101 or CU928158_2_165 or CU928158_2_2344 or CU928158_2_2347 or CU928158_2_2515 or CU928158_2_3004 or CU928158_2_3192 or CU928158_2_683 or CU928158_2_914

8. murein L,D-carboxypeptidase (murein4p4p) (periplasm) (rxn08927_c0), EC 3.4.17.13
   H2O + two linked disacharide tetrapeptide murein units (uncrosslinked, middle of chain) ⇌ D-Alanine + two linked disacharide tetrapeptide and tripeptide murein units (uncrosslinked, middle of chain)  (cytosol)
   Genes: CU928158_2_1299 or CU928158_2_1664 or CU928158_2_2151 or CU928158_2_994

9. murein L,D-carboxypeptidase (murein4p3p) (periplasm) (rxn08929_c0), EC 3.4.17.13
   H2O + two linked disacharide tetrapeptide and tripeptide murein units (uncrosslinked, middle of chain) ⇌ D-Alanine + two linked disacharide tripeptide murein units (uncrosslinked, middle of chain)  (cytosol)
   Genes: CU928158_2_1299 or CU928158_2_1664 or CU928158_2_2151 or CU928158_2_994

10. murein L,D-carboxypeptidase (murein5px3p) (periplasm) (rxn08930_c0), EC 3.4.17.13
   H2O + two disacharide linked murein units, pentapeptide corsslinked tripeptide (A2pm->A2pm) (middle of chain) → Ala-Ala + two disacharide linked murein units, tripeptide crosslinked tripeptide (A2pm->A2pm) (middle of chain)  (cytosol)
   Genes: CU928158_2_1299 or CU928158_2_1664 or CU928158_2_2151 or CU928158_2_994

Genes: CU928158_2_101, CU928158_2_165, CU928158_2_2344, CU928158_2_2347, CU928158_2_2515, CU928158_2_3004, CU928158_2_3192, CU928158_2_683, CU928158_2_914, CU928158_2_1299, CU928158_2_1664, CU928158_2_2151, CU928158_2_994